PEP-dependent transporter in an organism or community that the file does not name
Subsystem of SRR9222308.asm1 (Gibbons-Lab/2021_microbiome_course_data), a genome-scale metabolic model of an organism or community that the file does not name. It holds 4 reactions and 7 genes.
The model file names no subsystems; reactions are grouped by the subsystem or pathway that their identifiers have in BiGG, VMH, KEGG or MetaCyc, so a group may be only a fragment of its pathway.

reaction | equation | compartment | EC | gene rule | PMID
CELLBpts_2 | Cellobiose [extracellular space] + 2 H+ [cytosol] + Phosphoenolpyruvate [cytosol] -> Cellobiose 6 phosphate C12H21O14P [cytosol] + Pyruvate [cytosol] | several | - | k79_86_2 | -
GLCADpts | Alpha D-glucose [extracellular space] + Phosphoenolpyruvate [cytosol] -> Alpha-D-glucose 6 phosphate [cytosol] + Pyruvate [cytosol] | several | - | (k79_103_75 and k79_103_76) or (k79_103_75 and k79_92_217) | -
SBTpts: D-sorbitol transport via PEP:Pyr PTS | Phosphoenolpyruvate [cytosol] + D-Sorbitol [extracellular space] -> Pyruvate [cytosol] + D-Sorbitol 6-phosphate [cytosol] | several | - | k79_103_73 and k79_103_74 | -
TGTpts | Phosphoenolpyruvate [cytosol] + Tagatose [extracellular space] -> Pyruvate [cytosol] + D-Tagatose 6-phosphate [cytosol] | several | - | k79_106_30 | -

Genes: k79_86_2, k79_103_75, k79_103_76, k79_92_217, k79_103_73, k79_103_74, k79_106_30